Alanine, aspartate and glutamate metabolism in Setaria italica
Subsystem of Setaria_italica_SEED_model (dengxiao01/model_contorl), a genome-scale metabolic model of Setaria italica. It holds 21 reactions and 29 genes.
The model file names no subsystems; reactions are grouped by the subsystem or pathway that their identifiers have in BiGG, VMH, KEGG or MetaCyc, so a group may be only a fragment of its pathway.

1. L-Alanine:2-oxoglutarate aminotransferase, EC 2.6.1.2
   2-Oxoglutarate + L-Alanine <=> Pyruvate + L-Glutamate  (mitochondria_0)
   Genes: Si029700m or Si035074m or Si035423m or Si032667m

2. L-Alanine:glyoxylate aminotransferase, EC 2.6.1.44
   L-Alanine + Glyoxalate <=> Pyruvate + Glycine  (mitochondria_0)
   Genes: Si029700m or Si021883m or Si013768m or Si035539m or Si035263m

3. L-Glutamate:ammonia ligase (ADP-forming), EC 6.3.1.2
   ATP + NH3 + L-Glutamate => ADP + Phosphate + L-Glutamine + H+  (mitochondria_0)
   Genes: Si036352m or Si017628m or Si022118m or Si036280m

4. L-Aspartate:2-oxoglutarate aminotransferase, EC 2.6.1.1
   2-Oxoglutarate + L-Aspartate <=> L-Glutamate + Oxaloacetate  (mitochondria_0)
   Genes: Si006490m or Si017250m or Si017156m or Si022176m or Si001361m

5. 1 pyrroline 5 carboxylate dehydrogenase m0, EC 1.5.1.12
   2 H2O + NAD + 1-Pyrroline-5-carboxylate <=> NADH + L-Glutamate + H+  (mitochondria_0)
   Genes: Si021508m

6. L-Alanine:2-oxoglutarate aminotransferase, EC 2.6.1.2
   2-Oxoglutarate + L-Alanine <=> Pyruvate + L-Glutamate  (peroxisome_0)
   Genes: Si029700m or Si035074m or Si035423m or Si032667m

7. L-Alanine:glyoxylate aminotransferase, EC 2.6.1.44
   L-Alanine + Glyoxalate <=> Pyruvate + Glycine  (peroxisome_0)
   Genes: Si029700m or Si021883m or Si013768m or Si035539m or Si035263m

8. L-Aspartate:2-oxoglutarate aminotransferase, EC 2.6.1.1
   2-Oxoglutarate + L-Aspartate <=> L-Glutamate + Oxaloacetate  (peroxisome_0)
   Genes: Si006490m or Si017250m or Si017156m or Si022176m or Si001361m

9. L-Alanine:glyoxylate aminotransferase, EC 2.6.1.44
   L-Alanine + Glyoxalate <=> Pyruvate + Glycine  (stroma_0)
   Genes: Si029700m or Si021883m or Si013768m or Si035539m or Si035263m

10. L-Alanine:2-oxoglutarate aminotransferase, EC 2.6.1.2
   2-Oxoglutarate + L-Alanine <=> Pyruvate + L-Glutamate  (stroma_0)
   Genes: Si029700m or Si035074m or Si035423m or Si032667m

11. L-glutamate:NAD+ oxidoreductase (transaminating), EC 1.4.1.14
   NAD + 2 L-Glutamate <=> NADH + 2-Oxoglutarate + L-Glutamine + H+  (stroma_0)
   Genes: Si020943m or Si000006m

12. L-Aspartate:2-oxoglutarate aminotransferase, EC 2.6.1.1
   2-Oxoglutarate + L-Aspartate <=> L-Glutamate + Oxaloacetate  (stroma_0)
   Genes: Si006490m or Si017250m or Si017156m or Si022176m or Si001361m

13. L-Glutamate:ammonia ligase (ADP-forming), EC 6.3.1.2
   ATP + NH3 + L-Glutamate => ADP + Phosphate + L-Glutamine + H+  (stroma_0)
   Genes: Si036352m or Si017628m or Si022118m or Si036280m

14. L-Citrulline:L-aspartate ligase (AMP-forming), EC 6.3.4.5
   ATP + L-Aspartate + Citrulline => PPi + AMP + 2 H+ + L-Argininosuccinate  (stroma_0)
   Genes: Si021906m

15. 2 Nomega L argininosuccinate arginine lyase fumarate forming d0, EC 4.3.2.1
   L-Argininosuccinate <=> L-Arginine + Fumarate  (stroma_0)
   Genes: Si021759m or Si035209m

16. L-Glutamate:NADP+ oxidoreductase (deaminating), EC 1.4.1.3, 1.4.1.4
   H2O + NADP + L-Glutamate <=> NADPH + NH3 + 2-Oxoglutarate + H+  (cytosol_0)
   Genes: Si000614m

17. L-Alanine:2-oxoglutarate aminotransferase, EC 2.6.1.2
   2-Oxoglutarate + L-Alanine <=> Pyruvate + L-Glutamate  (cytosol_0)
   Genes: Si029700m or Si035074m or Si035423m or Si032667m

18. L-Glutamate:ammonia ligase (ADP-forming), EC 6.3.1.2
   ATP + NH3 + L-Glutamate => ADP + Phosphate + L-Glutamine + H+  (cytosol_0)
   Genes: Si036352m or Si017628m or Si022118m or Si036280m

19. L-Glutamine amidohydrolase, EC 3.5.1.2, 3.5.1.38, 6.3.5.4
   H2O + L-Glutamine => NH3 + L-Glutamate  (cytosol_0)
   Genes: Si029058m

20. L-Aspartate:2-oxoglutarate aminotransferase, EC 2.6.1.1
   2-Oxoglutarate + L-Aspartate <=> L-Glutamate + Oxaloacetate  (cytosol_0)
   Genes: Si006490m or Si017250m or Si017156m or Si022176m or Si001361m

21. L-aspartate:L-glutamine amido-ligase (AMP-forming), EC 6.3.5.4
   H2O + ATP + L-Aspartate + L-Glutamine => PPi + AMP + L-Glutamate + 2 H+ + L-Asparagine  (cytosol_0)
   Genes: Si034835m or Si008415m or Si021521m or Si034620m

Genes: Si020943m, Si000006m, Si000614m, Si036352m, Si017628m, Si022118m, Si036280m, Si029058m, Si029700m, Si035074m, Si035423m, Si032667m, Si006490m, Si017250m, Si017156m, Si022176m, Si001361m, Si021883m, Si013768m, Si035539m, Si035263m, Si034835m, Si008415m, Si021521m, Si034620m, Si021759m, Si035209m, Si021906m, Si021508m